AGORA2 Escherichia coli 97 0264: Urea cycle
Organism: Escherichia coli 97 0264
9 reactions and 20 genes.

1. N-acetylglutamate synthase, EC 2.3.1.1
   Acetyl-CoA + L-glutamate -> N-acetyl-L-glutamate(2-) + CoA + H+  (cytosol)
   Genes: 869676.4.1168_1.peg

2. Acetylornithine deacetylase, reversible, EC 3.5.1.14, 3.5.1.16
   N(2)-acetyl-L-ornithine + H2O <-> Acetate + Ornithine  (cytosol)
   Genes: 869676.4.1010_14.peg or 869676.4.1830_8.peg or 869676.4.3185_10.peg or 869676.4.3595_14.peg

3. Glycine Amidinotransferase, Cytosolic, EC 2.1.4.1
   L-arginine + Glycine <-> guanidinoacetic acid + Ornithine  (cytosol)
   Genes: WP_000130182.1 or EC970264_RS01005 or EC970264_RS14145 or EC970264_RS09860 or EC970264_RS24215

4. ornithine carbamoyltransferase, EC 2.1.3.3
   Carbamoyl phosphate + Ornithine <-> L-citrulline + H+ + phosphate  (cytosol)
   Genes: 869676.4.4581_21.peg

5. Ornithine Decarboxylase, EC 4.1.1.17
   H+ + Ornithine -> CO2 + Putrescine  (cytosol)
   Genes: (EC970264_RS10575 or EC970264_RS19955 or WP_000839812.1 or WP_001297242.1) or (WP_001120711.1 or EC970264_RS20675)

6. Spermidine Synthase, EC 2.5.1.16
   S-Adenosylmethioninamine + Putrescine -> 5-Methylthioadenosine + H+ + Spermidine  (cytosol)
   Genes: EC970264_RS23630

7. N-acetyl-g-glutamyl-phosphate reductase, EC 1.2.1.38
   2-acetamido-5-oxopentanoate + NADP+ + phosphate <-> N-acetyl-L-gamma-glutamyl phosphate(3-) + H+ + NADPH  (cytosol)
   Genes: 869676.4.4952.peg

8. L-Glutamate 5-Semialdehyde Dehydratase (Spontaneous)
   L-Glutamate 5-semialdehyde -> 1-Pyrroline-5-carboxylate + H2O + H+  (cytosol)

9. L-Glutamine:Pyruvate Aminotransferase, EC 2.6.1.15
   L-glutamine + Pyruvate -> 2-oxoglutaramate + L-alanine  (cytosol)
   Genes: WP_000069226.1

Genes: 869676.4.1168_1.peg, 869676.4.1010_14.peg, 869676.4.1830_8.peg, 869676.4.3185_10.peg, 869676.4.3595_14.peg, 869676.4.4952.peg, WP_000130182.1, EC970264_RS01005, EC970264_RS14145, EC970264_RS09860, EC970264_RS24215, 869676.4.4581_21.peg, EC970264_RS10575, EC970264_RS19955, WP_000839812.1, WP_001297242.1, WP_001120711.1, EC970264_RS20675, EC970264_RS23630, WP_000069226.1